Transport in Marvinbryantia formatexigens DSM 14469
Subsystem of EMBL GEMs Marvinbryantia formatexigens DSM 14469, a genome-scale metabolic model of Marvinbryantia formatexigens DSM 14469. It holds 64 reactions and 77 genes.
The model file names no subsystems; reactions are grouped by the subsystem or pathway that their identifiers have in BiGG, VMH, KEGG or MetaCyc, so a group may be only a fragment of its pathway.

reaction | equation | compartment | EC | gene rule | PMID
2PGLYCt6: 2 Phosphoglycolate transport inout via proton symport | H+ [extracellular space] + 2-Phosphoglycolate [extracellular space] <=> 2-Phosphoglycolate [cytosol] + H+ [cytosol] | several | - | - | -
3CMPt6: 3  CMP transport in via proton symport | 3'-cmp [extracellular space] + H+ [extracellular space] <=> H+ [cytosol] + 3'-cmp [cytosol] | several | - | - | -
6PGCt6: 6 Phospho D gluconate transport inout via proton symport | H+ [extracellular space] + 6-Phospho-D-gluconate [extracellular space] <=> 6-Phospho-D-gluconate [cytosol] + H+ [cytosol] | several | - | - | -
ABTt_1: L arabinitol transport via passive diffusion | L Arabinitol [extracellular space] <=> L Arabinitol [cytosol] | several | - | - | -
ABZtex: 4 aminobenzoate extracellular to cytosol | 4-Aminobenzoate [extracellular space] <=> 4-Aminobenzoate [cytosol] | several | - | - | -
ARBabc: L-arabinose transport via ABC system | ATP [cytosol] + H2O [cytosol] + L-Arabinose [extracellular space] => ADP [cytosol] + L-Arabinose [cytosol] + H+ [cytosol] + Phosphate [cytosol] | several | 3.6.3.17 | WP_006859816.1 and WP_040781337.1 and WP_040781339.1 | -
ARBt2r: L-arabinose transport via proton symport | L-Arabinose [extracellular space] + H+ [extracellular space] <=> L-Arabinose [cytosol] + H+ [cytosol] | several | - | WP_040782913.1 | -
BALAt2r: Beta Alanine transport in via proton symport | Beta-Alanine [extracellular space] + H+ [extracellular space] => Beta-Alanine [cytosol] + H+ [cytosol] | several | - | - | -
CD2abc1: Cadmium transport out via ABC system | ATP [cytosol] + Cadmium [cytosol] + H2O [cytosol] => ADP [cytosol] + H+ [cytosol] + Phosphate [cytosol] + Cadmium [extracellular space] | several | 3.6.3.46 | WP_040782690.1 or WP_081455579.1 | -
CHOLSabc_1: Choline sulfate transport in via ABC system | ATP [cytosol] + H2O [cytosol] + Choline sulfate [extracellular space] => ADP [cytosol] + H+ [cytosol] + Phosphate [cytosol] + Choline sulfate [cytosol] | several | - | - | -
CITt12: Citrate transport in via Ni complex | Citrate [extracellular space] + H+ [extracellular space] + Nickel [extracellular space] => Citrate [cytosol] + H+ [cytosol] + Nickel [cytosol] | several | - | - | -
COabc: Cobalt transport via ABC system | ATP [cytosol] + H2O [cytosol] + Co2+ [extracellular space] => ADP [cytosol] + Co2+ [cytosol] + H+ [cytosol] + Phosphate [cytosol] | several | - | WP_006864141.1 and WP_006864142.1 and WP_006864143.1 | -
COAt | CoA [extracellular space] <=> CoA [cytosol] | several | - | - | -
Cut1: Copper export via ATPase | ATP [cytosol] + Cu2+ [cytosol] + H2O [cytosol] => ADP [cytosol] + H+ [cytosol] + Phosphate [cytosol] + Cu2+ [extracellular space] | several | 3.6.3.4 | WP_006863653.1 | -
DALAt2r: D-alanine transport via proton symport | D-Alanine [extracellular space] + H+ [extracellular space] <=> D-Alanine [cytosol] + H+ [cytosol] | several | - | WP_006861360.1 or WP_006862904.1 | -
DDCAt2pp: Dodecanoate transport via proton symport | Dodecanoate (n-C12:0) [periplasm] + H+ [periplasm] => Dodecanoate (n-C12:0) [cytosol] + H+ [cytosol] | several | - | - | -
DEXTRINt2: Dextrin transport in via proton symport | H+ [extracellular space] + Dextrin [extracellular space] => H+ [cytosol] + Dextrin [cytosol] | several | - | - | -
DIPEPabc15: Dipeptide transport via ABC system  cgly | ATP [cytosol] + H2O [cytosol] + Cys-Gly [extracellular space] => ADP [cytosol] + Cys-Gly [cytosol] + H+ [cytosol] + Phosphate [cytosol] | several | - | WP_006861411.1 and WP_006861415.1 and WP_006861416.1 and WP_040782708.1 | -
DSERt2: D-serine transport via proton symport | H+ [extracellular space] + D-Serine [extracellular space] <=> H+ [cytosol] + D-Serine [cytosol] | several | - | WP_006861360.1 | -
ETHAt6: Ethanolamine transport inout via proton symport | Ethanolamine [extracellular space] + H+ [extracellular space] => Ethanolamine [cytosol] + H+ [cytosol] | several | - | WP_006861955.1 | -
FE2abc: Iron (II) transport via ABC system | ATP [cytosol] + H2O [cytosol] + Fe2+ [extracellular space] => ADP [cytosol] + Fe2+ [cytosol] + H+ [cytosol] + Phosphate [cytosol] | several | - | WP_006860408.1 or WP_006861426.1 or WP_081455578.1 or (WP_006863166.1 and WP_006863167.1) | -
FE3abc: Iron (III) transport via ABC system | ATP [cytosol] + H2O [cytosol] + Fe3+ [extracellular space] => ADP [cytosol] + Fe3+ [cytosol] + H+ [cytosol] + Phosphate [cytosol] | several | 3.6.3.30 | WP_006862866.1 and WP_006862867.1 and WP_006862868.1 | -
FORt2: Formate transport in via proton symport | Formate [extracellular space] + H+ [extracellular space] => Formate [cytosol] + H+ [cytosol] | several | - | WP_006862237.1 | -
GALabc: D-galactose transport via ABC system | ATP [cytosol] + H2O [cytosol] + D-Galactose [extracellular space] => ADP [cytosol] + D-Galactose [cytosol] + H+ [cytosol] + Phosphate [cytosol] | several | 3.6.3.17 | WP_006862893.1 or (WP_006861635.1 and WP_006861636.1 and WP_006862893.1) | -
GALTpts: Galactitol transport via PEP:Pyr PTS | Phosphoenolpyruvate [cytosol] + Galactitol [extracellular space] => Galactitol 1-phosphate [cytosol] + Pyruvate [cytosol] | several | - | - | -
GLNabc: L-glutamine transport via ABC system | ATP [cytosol] + H2O [cytosol] + L-Glutamine [extracellular space] => ADP [cytosol] + L-Glutamine [cytosol] + H+ [cytosol] + Phosphate [cytosol] | several | 3.6.3.21 | WP_006864428.1 and WP_006864429.1 and WP_006864430.1 | -
GLUabc: L-glutamate transport via ABC system | ATP [cytosol] + H2O [cytosol] + L-Glutamate [extracellular space] => ADP [cytosol] + L-Glutamate [cytosol] + H+ [cytosol] + Phosphate [cytosol] | several | 3.6.3.21 | WP_006861442.1 and WP_006864428.1 | -
GLUCAN2abc: Glucan transport via ATP transporter | ATP [cytosol] + H2O [cytosol] + Beta-1,3/1,4-glucan (Barley, n=6, Glc beta1->3,4 Glc) [extracellular space] => ADP [cytosol] + H+ [cytosol] + Phosphate [cytosol] + Beta-1,3/1,4-glucan (Barley, n=6, Glc beta1->3,4 Glc) [cytosol] | several | - | - | -
GLUCANabc: Glucan transport via ATP transporter | ATP [cytosol] + H2O [cytosol] + Beta-1,3/1,4-glucan (Barley, n=4, Glc beta1->3,4 Glc) [extracellular space] => ADP [cytosol] + H+ [cytosol] + Phosphate [cytosol] + Beta-1,3/1,4-glucan (Barley, n=4, Glc beta1->3,4 Glc) [cytosol] | several | - | - | -
GLYBt2r: Glycine betaine transport via proton symport, reversible | Glycine betaine [extracellular space] + H+ [extracellular space] <=> Glycine betaine [cytosol] + H+ [cytosol] | several | - | - | -
GLYC3Pabc: Sn-Glycerol 3-phosphate transport via ABC system | ATP [cytosol] + H2O [cytosol] + Glycerol 3-phosphate [extracellular space] => ADP [cytosol] + Glycerol 3-phosphate [cytosol] + H+ [cytosol] + Phosphate [cytosol] | several | 3.6.3.20 | (WP_006860719.1 and WP_006860758.1 and WP_006862056.1) or (WP_006860476.1 and WP_006860759.1 and WP_006863564.1 and WP_006864307.1) | -
HDCAt2pp: Hexadecanoate transport via proton symport | H+ [periplasm] + Hexadecanoate (n-C16:0) [periplasm] => H+ [cytosol] + Hexadecanoate (n-C16:0) [cytosol] | several | - | WP_006863228.1 | -
HPACt2r: Ydroxyphenylacetate transport in via proton symporter | H+ [extracellular space] + 4-Hydroxyphenylacetate [extracellular space] <=> H+ [cytosol] + 4-Hydroxyphenylacetate [cytosol] | several | - | - | -
ID3ACALDt: Indoleacetaldehyde transport  extracellular | Indole 3 acetaldehyde [cytosol] <=> Indole 3 acetaldehyde [extracellular space] | several | - | - | -
ILEt2r: L isoleucine reversible transport via proton symport | H+ [extracellular space] + L-Isoleucine [extracellular space] <=> H+ [cytosol] + L-Isoleucine [cytosol] | several | - | WP_006863644.1 and WP_040784758.1 | -
LCTSabc: Lactose transport via ABC system (import) | ATP [cytosol] + H2O [cytosol] + Lactose [extracellular space] => ADP [cytosol] + H+ [cytosol] + Lactose [cytosol] + Phosphate [cytosol] | several | - | (WP_006860657.1 and WP_006860672.1 and WP_006864155.1) or (WP_006862058.1 and WP_006864155.1 and WP_081455569.1) | -
LEUt2r: L leucine reversible transport via proton symport | H+ [extracellular space] + L-Leucine [extracellular space] <=> H+ [cytosol] + L-Leucine [cytosol] | several | - | WP_006863644.1 and WP_040784758.1 | -
LMN2abc: Laminoribiose transport via ABC-transporter | ATP [cytosol] + H2O [cytosol] + Laminaribiose [extracellular space] => ADP [cytosol] + H+ [cytosol] + Phosphate [cytosol] + Laminaribiose [cytosol] | several | - | - | -
MALTabc: Maltose transport via ABC system | ATP [cytosol] + H2O [cytosol] + Maltose [extracellular space] => ADP [cytosol] + H+ [cytosol] + Maltose [cytosol] + Phosphate [cytosol] | several | 3.6.3.19 | (WP_006860566.1 and WP_006860567.1 and WP_006860568.1) or (WP_006860759.1 and WP_006861940.1 and WP_040783850.1) or (WP_006860476.1 and WP_006860759.1 and WP_006863564.1 and WP_006864307.1) | -
MALTTRabc: Maltotriose transport via ABC system | ATP [cytosol] + H2O [cytosol] + Maltotriose [extracellular space] => ADP [cytosol] + H+ [cytosol] + Maltotriose [cytosol] + Phosphate [cytosol] | several | 3.6.3 | - | -
MANTTRabc: Mannotetraose transport via ABC transporter | ATP [cytosol] + H2O [cytosol] + Mannotetraose [extracellular space] => ADP [cytosol] + H+ [cytosol] + Phosphate [cytosol] + Mannotetraose [cytosol] | several | - | - | -
METabc: L-methionine transport via ABC system | ATP [cytosol] + H2O [cytosol] + L-Methionine [extracellular space] => ADP [cytosol] + H+ [cytosol] + L-Methionine [cytosol] + Phosphate [cytosol] | several | - | WP_006864137.1 and WP_006864138.1 and WP_006864139.1 | -
MG2abc: Magnesium transport via ABC system | ATP [cytosol] + H2O [cytosol] + Magnesium [extracellular space] => ADP [cytosol] + H+ [cytosol] + Magnesium [cytosol] + Phosphate [cytosol] | several | 3.6.3.2 | WP_006860291.1 | -
MGt5: Magnesium transport in/out via permease (no H+) | Magnesium [extracellular space] => Magnesium [cytosol] | several | - | WP_006860960.1 or WP_006861491.1 or WP_040783189.1 | -
MSO3abc: Methanesulfonate transport via ABC system | ATP [cytosol] + H2O [cytosol] + Methanesulfonate [extracellular space] => ADP [cytosol] + H+ [cytosol] + Methanesulfonate [cytosol] + Phosphate [cytosol] | several | - | WP_006863196.1 and WP_040783134.1 and WP_040783795.1 | -
OAO5t3pp: O-antigen unit (O5) translocase | H+ [periplasm] + Undecaprenyl diphosphate galactose-rhamnose-mannose-abequose-acetyl [cytosol] => H+ [cytosol] + Undecaprenyl diphosphate galactose-rhamnose-mannose-abequose-acetyl [periplasm] | several | - | - | -
OAO5t3ex: O-antigen unit (O5) translocase | Undecaprenyl diphosphate galactose-rhamnose-mannose-abequose-acetyl [periplasm] => Undecaprenyl diphosphate galactose-rhamnose-mannose-abequose-acetyl [extracellular space] | several | - | - | -
OCDCAt2pp: Octadecanoate transport via proton symport | H+ [periplasm] + Octadecanoate (n-C18:0) [periplasm] => H+ [cytosol] + Octadecanoate (n-C18:0) [cytosol] | several | - | - | -
OCDCEAt2pp: Octadecenoate transport via proton symport | H+ [periplasm] + Octadecenoate (n-C18:1) [periplasm] => H+ [cytosol] + Octadecenoate (n-C18:1) [cytosol] | several | - | - | -
PIabc: Phosphate transport via ABC system | ATP [cytosol] + H2O [cytosol] + Phosphate [extracellular space] => ADP [cytosol] + H+ [cytosol] + 2 Phosphate [cytosol] | several | 3.6.3.27 | WP_006862038.1 or (WP_006862038.1 and WP_006862039.1 and WP_006862041.1 and WP_040783266.1) | -
PIt7: Phosphate transport in/out via three Na+ symporter | 3 Sodium [extracellular space] + Phosphate [extracellular space] => 3 Sodium [cytosol] + Phosphate [cytosol] | several | - | WP_006860542.1 | -
RAFFINt2: Raffinose transport in via proton symport | H+ [extracellular space] + Raffinose [extracellular space] => H+ [cytosol] + Raffinose [cytosol] | several | - | - | -
RIBabc: D-ribose transport via ABC system | ATP [cytosol] + H2O [cytosol] + D-Ribose [extracellular space] => ADP [cytosol] + H+ [cytosol] + Phosphate [cytosol] + D-Ribose [cytosol] | several | 3.6.3.17 | WP_006862941.1 and WP_006862942.1 and WP_006862943.1 and WP_040784119.1 | -
RIBFLVt2: Riboflavin transport in via proton symport | H+ [extracellular space] + Riboflavin [extracellular space] => H+ [cytosol] + Riboflavin [cytosol] | several | - | WP_040784521.1 | -
SO4t2: Sulfate transport in via proton symport | H+ [extracellular space] + Sulfate [extracellular space] => H+ [cytosol] + Sulfate [cytosol] | several | - | WP_006863919.1 | -
St: Sulfur diffusion | Sulfur [extracellular space] <=> Sulfur [cytosol] | several | - | none (spontaneous) | -
TTDCAt2pp: Tetradecanoate transport via proton symport | H+ [periplasm] + Tetradecanoate (n-C14:0) [periplasm] => H+ [cytosol] + Tetradecanoate (n-C14:0) [cytosol] | several | - | - | -
VALt2r: L valine reversible transport via proton symport | H+ [extracellular space] + L-Valine [extracellular space] <=> H+ [cytosol] + L-Valine [cytosol] | several | - | WP_006863644.1 and WP_040784758.1 | -
XYL3abc: Xylotriose ABC transport | ATP [cytosol] + H2O [cytosol] + Xylotriose [extracellular space] => ADP [cytosol] + H+ [cytosol] + Phosphate [cytosol] + Xylotriose [cytosol] | several | - | - | -
XYLabc: D-xylose transport via ABC system | ATP [cytosol] + H2O [cytosol] + D-Xylose [extracellular space] => ADP [cytosol] + H+ [cytosol] + Phosphate [cytosol] + D-Xylose [cytosol] | several | - | WP_006862043.1 and WP_006864303.1 and WP_040783268.1 | -
XYLANabc: Oligo-xylan ABC transport | ATP [cytosol] + H2O [cytosol] + Xylan (4 backbone units, 1 glcur side chain) [extracellular space] => ADP [cytosol] + H+ [cytosol] + Phosphate [cytosol] + Xylan (4 backbone units, 1 glcur side chain) [cytosol] | several | - | - | -
XYLBabc: Xylobiose ABC transport | ATP [cytosol] + H2O [cytosol] + Xylobiose [extracellular space] => ADP [cytosol] + H+ [cytosol] + Phosphate [cytosol] + Xylobiose [cytosol] | several | - | - | -
NO2t2r: Nitrite transport in via proton symport, reversible | H+ [extracellular space] + Nitrite [extracellular space] <=> H+ [cytosol] + Nitrite [cytosol] | several | - | WP_006862237.1 | -
NO2t3: Nitrite transport out via proton antiport | Nitrite [cytosol] + H+ [extracellular space] => H+ [cytosol] + Nitrite [extracellular space] | several | - | WP_006862237.1 | -